Cardiolipin Biosynthesis CL(i-13:0/i-17:0/a-13:0/i-24:0) (SMP0058542, PW059467)

Organism: Homo sapiens
Category: Disease

Summary:
Cardiolipin (CL) is an important component of the inner mitochondrial membrane where it constitutes about 20% of the total lipid composition. It is essential for the optimal function of numerous enzymes that are involved in mitochondrial energy metabolism. (Wikipedia) Cardiolipin biosynthesis occurs mainly in the mitochondria, but there also exists an alternative synthesis route for CDP-diacylglycerol that takes place in the endoplasmic reticulum. This second route may supplement this pathway. All membrane-localized enzymes are coloured dark green in the image. First, dihydroxyacetone phosphate (or glycerone phosphate) from glycolysis is used by the cytosolic enzyme glycerol-3-phosphate dehydrogenase [NAD(+)] to synthesize sn-glycerol 3-phosphate. Second, the mitochondrial outer membrane enzyme glycerol-3-phosphate acyltransferase esterifies an acyl-group to the sn-1 position of sn-glycerol 3-phosphate to form 1-acyl-sn-glycerol 3-phosphate (lysophosphatidic acid or LPA). Third, the enzyme 1-acyl-sn-glycerol-3-phosphate acyltransferase converts LPA into phosphatidic acid (PA or 1,2-diacyl-sn-glycerol 3-phosphate) by esterifying an acyl-group to the sn-2 position of the glycerol backbone. PA is then transferred to the inner mitochondrial membrane to continue cardiolipin synthesis. Fourth, magnesium-dependent phosphatidate cytidylyltransferase catalyzes the conversion of PA into CDP-diacylglycerol. Fifth, CDP-diacylglycerol--glycerol-3-phosphate 3-phosphatidyltransferase synthesizes phosphatidylglycerophosphate (PGP). Sixth, phosphatidylglycerophosphatase and protein-tyrosine phosphatase dephosphorylates PGP to form phosphatidylglycerol (PG). Last, cardiolipin synthase catalyzes the synthesis of cardiolipin by transferring a phosphatidyl group from a second CDP-diacylglycerol to PG. It requires a divalent metal cation cofactor. Newly synthesized cardiolipins undergo remodeling, a process carried out by the enzyme tafazzin. A mutated tafazzin gene disrupts this post-synthetic remodeling and causes Barth syndrome (BTHS), an X-linked human disease (PMID: 16973164). BTHS patients seem to lack acyl specificity and consequently, many potential cardiolipin species can exist (PMID: 16226238).

Proteins:
Phosphatidate cytidylyltransferase 2 (CDS2, O95674); Cardiolipin synthase (CRLS1, Q9UJA2); CDP-diacylglycerol--glycerol-3-phosphate 3-phosphatidyltransferase, mitochondrial (PGS1, Q32NB8); Glycerol-3-phosphate acyltransferase 1, mitochondrial (GPAM, Q9HCL2); Glycerol-3-phosphate dehydrogenase [NAD(+)], cytoplasmic (GPD1, P21695); Phosphatidylglycerophosphatase and protein-tyrosine phosphatase 1 (PTPMT1, Q8WUK0); 1-acyl-sn-glycerol-3-phosphate acyltransferase epsilon (AGPAT5, Q9NUQ2)

Metabolites:
CDP-DG(a-13:0/i-24:0); CDP-DG(i-13:0/i-17:0); CL(i-13:0/i-17:0/a-13:0/i-24:0); Coenzyme A; Cytidine monophosphate; Cytidine triphosphate; Dihydroxyacetone phosphate; Glycerol 3-phosphate; Hydrogen Ion; Isoheptadecanoyl-CoA; Isotridecanoyl-CoA; LPA(i-13:0/0:0); NAD; NADH; PA(i-13:0/i-17:0); PG(i-13:0/i-17:0); PGP(i-13:0/i-17:0); Phosphate; Pyrophosphate; Water

Steps:
1. NADH + Dihydroxyacetone phosphate + Hydrogen Ion => NAD + Glycerol 3-phosphate; catalysed by Glycerol-3-phosphate dehydrogenase [NAD(+)], cytoplasmic (GPD1)
2. Isotridecanoyl-CoA + Glycerol 3-phosphate => Coenzyme A + LPA(i-13:0/0:0); catalysed by Glycerol-3-phosphate acyltransferase 1, mitochondrial (GPAM)
3. LPA(i-13:0/0:0) + Isoheptadecanoyl-CoA => Coenzyme A + PA(i-13:0/i-17:0); catalysed by 1-acyl-sn-glycerol-3-phosphate acyltransferase epsilon (AGPAT5)
4. Cytidine triphosphate + PA(i-13:0/i-17:0) => CDP-DG(i-13:0/i-17:0) + Pyrophosphate; catalysed by Phosphatidate cytidylyltransferase 2 (CDS2); EC 2.7.7.41
5. CDP-DG(i-13:0/i-17:0) + Glycerol 3-phosphate => Cytidine monophosphate + PGP(i-13:0/i-17:0); catalysed by CDP-diacylglycerol--glycerol-3-phosphate 3-phosphatidyltransferase, mitochondrial (PGS1); EC 2.7.8.5
6. Water + PGP(i-13:0/i-17:0) => PG(i-13:0/i-17:0) + Phosphate; catalysed by Phosphatidylglycerophosphatase and protein-tyrosine phosphatase 1 (PTPMT1)
7. PG(i-13:0/i-17:0) + CDP-DG(a-13:0/i-24:0) => Cytidine monophosphate + CL(i-13:0/i-17:0/a-13:0/i-24:0); catalysed by Cardiolipin synthase (CRLS1)

Linked pathways:
Glycolysis via Dihydroxyacetone phosphate

References:
PMID 16678169, PMID 21173190, PMID 22409430, PMID 18238778, PMID 16460752, PMID 24549054, PMID 7772607, PMID 14702039, PMID 17974005